One subsystem of Path2Models BMID000000141873, a genome-scale metabolic model of Staphylococcus aureus subsp. aureus M013: 2 reactions and 1 gene.
The model assigns no subsystems; reactions are grouped by the KEGG pathway of their KEGG reaction, so a group may be only a fragment of its pathway. Arrows are two-way because the pipeline did not curate directions.

1. Glycocholate amidohydrolase, EC 3.5.1.24
   glycocholate + H2O ⇌ glycine + cholate  (intracellular)
   Genes: M013TW_0256

2. Taurocholate amidohydrolase, EC 3.5.1.24
   H2O + Taurocholate ⇌ taurine + cholate  (intracellular)
   Genes: M013TW_0256

Subsystem: Primary bile acid biosynthesis